Degradation of aromatic compounds - Bacteroides thetaiotaomicron VPI-5482
KEGG pathway bth01220
Organism: Bacteroides thetaiotaomicron VPI-5482 (Prokaryotes > Bacteria > Bacteroidota > Bacteroides)
Derived from the reference map by orthology, which does not show that the pathway is active here.
Class: Pathway map

## Reactions
2-Carboxy-2,5-dihydro-5-oxofuran-2-acetate => 2-Oxo-2,3-dihydrofuran-5-acetate. 2-Carboxy-2,5-dihydro-5-oxofuran-2-acetate <=> 2-Oxo-2,3-dihydrofuran-5-acetate + CO2 (R03470, EC 4.1.1.44). Catalysed by 4-carboxymuconolactone decarboxylase: BT_1393.
